THIAMINE METABOLISM in an organism or community that the file does not name
Subsystem of reduced_model_CF_WT_P2_Bio143 (LewisLabUCSD/iCHO3K), a genome-scale metabolic model of an organism or community that the file does not name. It holds 5 reactions and 2 genes.

1. thiamin pyrophosphatase, mitochondrial, EC 3.6.1, 3.6.1.-, 3.6.1.15
   h2o + thiamine diphosphate => H+ + phosphate + thiamin monophosphate  (mitochondrion)

2. thiamin phosphatase, EC 3.1.3.2
   h2o + thiamin monophosphate => phosphate + thiamin  (cytosol)

3. Thiamin pyrophosphokinase (EC 2.7.6.2)
   atp c10h12n5o13p3 + thiamin => amp c10h12n5o7p + H+ + thiamine diphosphate  (cytosol)
   Genes: Tpk1

4. thiamine-diphosphate kinase, EC 2.7.4.15, 2.7.6.2
   atp c10h12n5o13p3 + thiamine diphosphate => adp c10h12n5o10p2 + thiamin triphosphate c12h16n4o10p3s  (cytosol)

5. thiamine-triphosphatase, EC 3.6.1.28
   h2o + thiamin triphosphate c12h16n4o10p3s => H+ + phosphate + thiamine diphosphate  (cytosol)
   Genes: Thtpa